Path2Models BMID000000141669: alpha-Linolenic acid metabolism
Organism: Geobacillus thermoglucosidasius (strain C56-YS93)
9 reactions and 9 genes.
The model assigns no subsystems; reactions are grouped by the KEGG pathway of their KEGG reaction, so a group may be only a fragment of its pathway. Arrows are two-way because the pipeline did not curate directions.

- CoA + OPC4-3-ketoacyl-CoA <-> acetyl-CoA(4-) + jasmonoyl-CoA in the intracellular. R07899 (EC 2.3.1.16), encoded by Geoth_0561 or MetaCyc_GHH3_578_MONOMER or MetaCyc_GHH3_2625_MONOMER.
- CoA + OPC6-3-ketoacyl-CoA <-> acetyl-CoA(4-) + OPC4-CoA in the intracellular. R07895 (EC 2.3.1.16), encoded by Geoth_0561 or MetaCyc_GHH3_578_MONOMER or MetaCyc_GHH3_2625_MONOMER.
- CoA + OPC8-3-ketoacyl-CoA <-> acetyl-CoA(4-) + OPC6-CoA in the intracellular. R07891 (EC 2.3.1.16), encoded by Geoth_0561 or MetaCyc_GHH3_578_MONOMER or MetaCyc_GHH3_2625_MONOMER.
- H2O + OPC4-trans-2-enoyl-CoA <-> OPC4-3-hydroxyacyl-CoA in the intracellular. R07897 (EC 4.2.1.17, 4.2.1.74), encoded by MetaCyc_GHH3_1627_MONOMER or MetaCyc_GHH3_1628_MONOMER or MetaCyc_GHH3_2336_MONOMER or MetaCyc_GHH3_2858_MONOMER or MetaCyc_GHH3_984_MONOMER.
- H(+) + NADH(2-) + OPC4-3-ketoacyl-CoA <-> OPC4-3-hydroxyacyl-CoA + NAD(+) in the intracellular. R07898 (EC 1.1.1.211, 1.1.1.35), encoded by MetaCyc_GHH3_577_MONOMER.
- H(+) + NADH(2-) + OPC8-3-ketoacyl-CoA <-> OPC8-3-hydroxyacyl-CoA + NAD(+) in the intracellular. R07890 (EC 1.1.1.211, 1.1.1.35), encoded by MetaCyc_GHH3_577_MONOMER.
- H2O + OPC8-trans-2-enoyl-CoA <-> OPC8-3-hydroxyacyl-CoA in the intracellular. R07889 (EC 4.2.1.17, 4.2.1.74), encoded by MetaCyc_GHH3_1627_MONOMER or MetaCyc_GHH3_1628_MONOMER or MetaCyc_GHH3_2336_MONOMER or MetaCyc_GHH3_2858_MONOMER or MetaCyc_GHH3_984_MONOMER.
- H(+) + NADH(2-) + OPC6-3-ketoacyl-CoA <-> OPC6-3-hydroxyacyl-CoA + NAD(+) in the intracellular. R07894 (EC 1.1.1.211, 1.1.1.35), encoded by MetaCyc_GHH3_577_MONOMER.
- H2O + OPC6-trans-2-enoyl-CoA <-> OPC6-3-hydroxyacyl-CoA in the intracellular. R07893 (EC 4.2.1.17, 4.2.1.74), encoded by MetaCyc_GHH3_1627_MONOMER or MetaCyc_GHH3_1628_MONOMER or MetaCyc_GHH3_2336_MONOMER or MetaCyc_GHH3_2858_MONOMER or MetaCyc_GHH3_984_MONOMER.